Nitrotoluene degradation in Clostridium botulinum BKT015925
Subsystem of Path2Models BMID000000140584, a genome-scale metabolic model of Clostridium botulinum BKT015925. It holds 1 reaction and 1 gene.
The model assigns no subsystems; reactions are grouped by the KEGG pathway of their KEGG reaction, so a group may be only a fragment of its pathway. Arrows are two-way because the pipeline did not curate directions.

- 2,4-Diamino-6-nitrotoluene <-> 2,4-Diamino-6-hydroxylaminotoluene in the intracellular. R08034 (EC 1.12.7.2, 1.12.99.6, 1.2.7.1, 1.2.7.4, 1.2.99.2, 2.1.1.245), encoded by CbC4_2402.